Tyrosine metabolism - Ectopseudomonas mendocina NK-01
KEGG pathway pmk00350
Organism: Ectopseudomonas mendocina NK-01 (Prokaryotes > Bacteria > other Gammaproteobacteria > Ectopseudomonas)
Derived from the reference map by orthology, which does not show that the pathway is active here.
Class: Metabolism > Amino acid metabolism

## Tyrosine degradation, tyrosine => homogentisate (module M00044, complete in this genome)
1. L-Tyrosine <=> 3-(4-Hydroxyphenyl)pyruvate. L-Tyrosine + 2-Oxoglutarate <=> 3-(4-Hydroxyphenyl)pyruvate + L-Glutamate (R00734, EC 2.6.1.1, 2.6.1.57, 2.6.1.9). Catalysed by aspartate aminotransferase: MDS_3413; histidinol-phosphate aminotransferase: MDS_0974, MDS_1957; aromatic-amino-acid transaminase: MDS_1980.
2. 3-(4-Hydroxyphenyl)pyruvate => Homogentisate. 3-(4-Hydroxyphenyl)pyruvate + Oxygen <=> Homogentisate + CO2 (R02521, EC 1.13.11.27). Catalysed by 4-hydroxyphenylpyruvate dioxygenase: MDS_3147.
3. Homogentisate => 4-Maleylacetoacetate. Homogentisate + Oxygen <=> 4-Maleylacetoacetate (R02519, EC 1.13.11.5). Catalysed by homogentisate 1,2-dioxygenase: MDS_3146.
4. 4-Maleylacetoacetate <=> 4-Fumarylacetoacetate (R03181, EC 5.2.1.2). Catalysed by maleylacetoacetate isomerase: MDS_3144.
5. 4-Fumarylacetoacetate => Acetoacetate + Fumarate. Acetoacetate + Fumarate <=> 4-Fumarylacetoacetate + H2O (R01364, EC 3.7.1.2). Catalysed by fumarylacetoacetate (FAA) hydrolase: MDS_3145.

## Further reactions
* 5-Carboxymethyl-2-hydroxymuconate <=> 5-Carboxy-2-oxohept-3-enedioate (R04379, EC 5.3.3.10). Catalysed by 5-carboxymethyl-2-hydroxymuconate isomerase: MDS_1370.
* 3,4-Dihydroxyphenylacetaldehyde => 3,4-Dihydroxyphenylacetate. 3,4-Dihydroxyphenylacetaldehyde + NAD+ + H2O <=> 3,4-Dihydroxyphenylacetate + NADH + H+ (R03300, EC 1.2.1.39). Catalysed by phenylacetaldehyde dehydrogenase: MDS_2856, MDS_4209.
* 4-Hydroxyphenylacetaldehyde <=> 4-Hydroxyphenylacetate. 4-Hydroxyphenylacetaldehyde + NAD+ + H2O <=> 4-Hydroxyphenylacetate + NADH + H+ (R02695, EC 1.2.1.39). Catalysed by phenylacetaldehyde dehydrogenase: MDS_2856, MDS_4209.
* 2,4-Dihydroxyhept-2-enedioate => Succinate semialdehyde. Succinate semialdehyde + Pyruvate <=> 2,4-Dihydroxyhept-2-enedioate (R01647, EC 4.1.2.52). Catalysed by 4-hydroxy-2-oxoheptanedioate aldolase: MDS_0831.
* Succinate semialdehyde => Succinate. Succinate semialdehyde + NAD+ + H2O <=> Succinate + NADH + H+ (R00713, EC 1.2.1.16). Catalysed by succinate-semialdehyde dehydrogenase / glutarate-semialdehyde dehydrogenase: MDS_4334, MDS_0285.
* Succinate semialdehyde => Succinate. Succinate semialdehyde + NADP+ + H2O <=> Succinate + NADPH + H+ (R00714, EC 1.2.1.16, 1.2.1.79). Catalysed by succinate-semialdehyde dehydrogenase / glutarate-semialdehyde dehydrogenase: MDS_4334, MDS_0285.
* 3,4-Dihydroxyphenylethyleneglycol <=> 3,4-Dihydroxymandelaldehyde. 3,4-Dihydroxyphenylethyleneglycol + NAD+ <=> 3,4-Dihydroxymandelaldehyde + NADH + H+ (R04880, EC 1.1.1.1). Catalysed by S-(hydroxymethyl)glutathione dehydrogenase / alcohol dehydrogenase: MDS_3305, MDS_2843; alcohol dehydrogenase, propanol-preferring: MDS_0117.

## Modules complete in this genome
* Tyrosine degradation, tyrosine => homogentisate (M00044)
